Oxidative Phosphorylation in Pseudomonas putida KT2440
Subsystem of prepared_model (Unsaif/metabolic_modelling_advancements), a genome-scale metabolic model of Pseudomonas putida KT2440. It holds 21 reactions and 71 genes.
The model file names no subsystems; reactions are grouped by the subsystem or pathway that their identifiers have in BiGG, VMH, KEGG or MetaCyc, so a group may be only a fragment of its pathway.

- 2 H+ [cytosol] + 0.5 O2 [cytosol] + Ubiquinol-8 [cytosol] → H2O [cytosol] + 2 H+ [periplasm] + Ubiquinone-8 [cytosol]. Cytochrome oxidase bd (ubiquinol-8: 2 protons) (periplasm), encoded by cioB and cioA.
- 4 H+ [cytosol] + 0.5 O2 [cytosol] + Ubiquinol-8 [cytosol] → H2O [cytosol] + 4 H+ [periplasm] + Ubiquinone-8 [cytosol]. Cytochrome oxidase bo3 (ubiquinol-8: 4 protons) (periplasm), encoded by cyoA and cyoB and cyoC and cyoD.
- Glycerol 3-phosphate + Ubiquinone-8 → Dihydroxyacetone phosphate + Ubiquinol-8 in the cytosol. Glycerol-3-phosphate dehydrogenase (ubiquinone-8), encoded by glpD.
- D-Glucose [periplasm] + H2O [periplasm] + Ubiquinone-8 [cytosol] → D-Gluconate [periplasm] + H+ [periplasm] + Ubiquinol-8 [cytosol]. Glucose dehydrogenase (ubiquinone-8 as acceptor) (periplasm), encoded by gcd.
- D-Lactate + Ubiquinone-8 → Pyruvate + Ubiquinol-8 in the cytosol. D-lactate dehydrogenase, encoded by dld2 or (glcD and glcE and glcF).
- L-Lactate + Ubiquinone-8 → Pyruvate + Ubiquinol-8 in the cytosol. L-Lactate dehydrogenase (ubiquinone) (EC 1.1.2.3), encoded by lldD.
- 4 H+ [cytosol] + NADH [cytosol] + Ubiquinone-8 [cytosol] → 3 H+ [periplasm] + NAD+ [cytosol] + Ubiquinol-8 [cytosol]. NADH dehydrogenase (ubiquinone-8 & 3 protons) (periplasm) (EC 1.6.5.3), encoded by nuoA and nuoB and nuoC and nuoE and nuoF and nuoG and nuoH and nuoI and nuoJ and nuoK and nuoL and nuoM and nuoN.
- H+ + NADH + Ubiquinone-8 → NAD+ + Ubiquinol-8 in the cytosol. NADH dehydrogenase (ubiquinone-8 ), encoded by ndh or PP_3720.
- H+ + NADPH + Ubiquinone-8 → NADP+ + Ubiquinol-8 in the cytosol. NADPH Quinone Reductase (Ubiquinone-8), encoded by qor-II or qor-I or PP_3720.
- NAD+ + NADPH → NADH + NADP+ in the cytosol. NAD transhydrogenase (EC 1.6.1.3, 1.6.1.2, 1.6.1.1), encoded by (pntB and pntAA) or sthA.
- 5 H+ + 3 NADH + Nitrite → 2 H2O + 3 NAD+ + Ammonium in the cytosol. Nitrite Reductase (NADH) (EC 1.7.1.4, 1.7.1.15), encoded by nirB and nirD.
- ATP + Diphosphate ⇌ ADP + Inorganic triphosphate in the cytosol. Polyphosphate kinase, encoded by ppk.
- ATP + Phosphate ⇌ ADP + Diphosphate in the cytosol. Polyphosphate kinase, encoded by ppk.
- FADH2 + Ubiquinone-8 ⇌ FAD + Ubiquinol-8 in the cytosol. Succinate dehyrdogenase, encoded by etfA and etfB and PP_4203.
- Ubiquinone-8 + Succinate → Fumarate + Ubiquinol-8 in the cytosol. Succinate dehydrogenase (irreversible), encoded by sdhB and sdhA and sdhD and sdhC.
- 2 H+ [periplasm] + NADH [cytosol] + NADP+ [cytosol] → 2 H+ [cytosol] + NAD+ [cytosol] + NADPH [cytosol]. NAD(P) transhydrogenase (periplasm) (EC 1.6.1.1), encoded by (pntB and pntAA) or sthA.
- H+ + NADPH + Oxidized thioredoxin → NADP+ + Reduced thioredoxin in the cytosol. Thioredoxin reductase (NADPH) (EC 1.8.1.9, 1.6.4.5), encoded by (trxA and trxB and trxB) or trx or (trxB and trxC).
- ADP [cytosol] + 4 H+ [periplasm] + Phosphate [cytosol] ⇌ ATP [cytosol] + H2O [cytosol] + 3 H+ [cytosol]. ATP synthase (four protons for one ATP) (periplasm) (EC 3.6.3.14), encoded by atpF and atpE and atpB and atpC and atpD and atpG and atpA and atpH and atpI.
- 2 Ferricytochrome c [cytosol] + 2 H+ [cytosol] + Ubiquinol-8 [cytosol] → 2 Ferrocytochrome c [cytosol] + 2 H+ [periplasm] + Ubiquinone-8 [cytosol]. Ubiquinol   cytochrome c reductase, encoded by petA and petB and petC.
- 2 Ferrocytochrome c [cytosol] + 2 H+ [cytosol] + 0.5 O2 [cytosol] → 2 Ferricytochrome c [cytosol] + H2O [cytosol] + 2 H+ [periplasm]. Cytochrome c oxidase aa3  2 protons1 electron    periplasm, encoded by PP_0103 and ctaD and PP_0105 and PP_0106.
- 2 Ferrocytochrome c [cytosol] + H+ [cytosol] + 0.5 O2 [cytosol] → 2 Ferricytochrome c [cytosol] + H2O [cytosol] + H+ [periplasm]. Cytochrome c oxidase bb3  05 protons1 electron    periplasm, encoded by (ccoN-I and ccoO-I and ccoQ-I and ccoP-I) or (ccoN-II and ccoO-II and ccoQ-II and ccoP-II).

Genes: petA, petB, petC, cioB, cioA, cyoA, cyoB, cyoC, cyoD, PP_0103, ctaD, PP_0105, PP_0106, ccoN-I, ccoO-I, ccoQ-I, ccoP-I, ccoN-II, ccoO-II, ccoQ-II, ccoP-II, glpD, gcd, dld2, glcD, glcE, glcF, lldD, nuoA, nuoB, nuoC, nuoE, nuoF, nuoG, nuoH, nuoI, nuoJ, nuoK, nuoL, nuoM, nuoN, ndh, PP_3720, qor-II, qor-I, pntB, pntAA, sthA, nirB, nirD, ppk, etfA, etfB, PP_4203, sdhB, sdhA, sdhD, sdhC, trxA, trxB, trx, trxC, atpF, atpE, atpB, atpC, atpD, atpG, atpA, atpH, atpI